One subsystem of SRR9205534.asm1 (Gibbons-Lab/2021_microbiome_course_data), a genome-scale metabolic model of an organism or community that the file does not name: 3 reactions and 3 genes.
The model file names no subsystems; reactions are grouped by the subsystem or pathway that their identifiers have in BiGG, VMH, KEGG or MetaCyc, so a group may be only a fragment of its pathway.

1. CAt6
   Calcium [cytosol] + Sodium [extracellular space] <-> Calcium [extracellular space] + Sodium [cytosol]
   Genes: k141_55_168

2. GALt2_3
   Beta D-Galactose [extracellular space] + H+ [extracellular space] -> Beta D-Galactose [cytosol] + H+ [cytosol]

3. NAt6
   H+ [extracellular space] + Sodium [extracellular space] -> H+ [cytosol] + Sodium [cytosol]
   Genes: k141_40_25 or k141_49_14

Genes: k141_55_168, k141_40_25, k141_49_14

Subsystem: Secondary transporters